A KEGG organism pathway
Organism: Allorhizobium ampelinum (Prokaryotes > Bacteria > Alphaproteobacteria > Allorhizobium) (part 1 of 2)
Projected from a reference pathway through KEGG orthologs, so not all of it need apply to this organism.

Reaction sequence 1 (genes listed for only part of it):
1) GTP => Formamidopyrimidine nucleoside triphosphate. GTP + H2O <=> Formamidopyrimidine nucleoside triphosphate (R00428, EC 3.5.4.16). Catalysed by GTP cyclohydrolase IA: folE (Avi_2207).
2) Formamidopyrimidine nucleoside triphosphate => 2,5-Diaminopyrimidine nucleoside triphosphate. Formamidopyrimidine nucleoside triphosphate + H2O <=> 2,5-Diaminopyrimidine nucleoside triphosphate + Formate (R05046, EC 3.5.4.16). Catalysed by GTP cyclohydrolase IA: folE.
3) 2,5-Diaminopyrimidine nucleoside triphosphate <=> 2,5-Diamino-6-(5'-triphosphoryl-3',4'-trihydroxy-2'-oxopentyl)-amino-4-oxopyrimidine (R05048, EC 3.5.4.16). Catalysed by GTP cyclohydrolase IA: folE.
4) 2,5-Diamino-6-(5'-triphosphoryl-3',4'-trihydroxy-2'-oxopentyl)-amino-4-oxopyrimidine => 7,8-Dihydroneopterin 3'-triphosphate. 7,8-Dihydroneopterin 3'-triphosphate + H2O <=> 2,5-Diamino-6-(5'-triphosphoryl-3',4'-trihydroxy-2'-oxopentyl)-amino-4-oxopyrimidine (R04639, EC 3.5.4.16). Catalysed by GTP cyclohydrolase IA: folE.
5) 7,8-Dihydroneopterin 3'-triphosphate => Dihydroneopterin phosphate. Reaction R04638. No gene is listed for this step.
6) Dihydroneopterin phosphate => 7,8-Dihydroneopterin. Reaction R04621. No gene is listed for this step.
- Alternative to steps 5-6: 7,8-Dihydroneopterin 3'-triphosphate => 7,8-Dihydroneopterin. 7,8-Dihydroneopterin 3'-triphosphate + 3 H2O <=> 7,8-Dihydroneopterin + 3 Orthophosphate (R04620, EC 3.1.3.1). Catalysed by alkaline phosphatase: Avi_0605; alkaline phosphatase D: Avi_4157.
7) 7,8-Dihydroneopterin => 6-(Hydroxymethyl)-7,8-dihydropterin. 7,8-Dihydroneopterin <=> Glycolaldehyde + 6-(Hydroxymethyl)-7,8-dihydropterin (R03504, EC 4.1.2.25). Catalysed by 7,8-dihydroneopterin aldolase/epimerase/oxygenase: folB (Avi_2247).
8) 6-(Hydroxymethyl)-7,8-dihydropterin => 6-Hydroxymethyl-7,8-dihydropterin diphosphate. ATP + 6-(Hydroxymethyl)-7,8-dihydropterin <=> AMP + 6-Hydroxymethyl-7,8-dihydropterin diphosphate (R03503, EC 2.7.6.3). Catalysed by 2-amino-4-hydroxy-6-hydroxymethyldihydropteridine diphosphokinase: folK (Avi_2248).
9) From the product of step 7: 6-(Hydroxymethyl)-7,8-dihydropterin => Dihydropteroate. 6-(Hydroxymethyl)-7,8-dihydropterin + 4-Aminobenzoate <=> Dihydropteroate + H2O (R03066, EC 2.5.1.15). Catalysed by dihydropteroate synthase: folP (Avi_2246).
10) From the product of step 8: 6-Hydroxymethyl-7,8-dihydropterin diphosphate => Dihydropteroate. 6-Hydroxymethyl-7,8-dihydropterin diphosphate + 4-Aminobenzoate <=> Diphosphate + Dihydropteroate (R03067, EC 2.5.1.15). Catalysed by dihydropteroate synthase: folP.
11) Dihydropteroate => Dihydrofolate. ATP + Dihydropteroate + L-Glutamate <=> ADP + Orthophosphate + Dihydrofolate (R02237, EC 6.3.2.12, 6.3.2.17). Catalysed by dihydrofolate synthase / folylpolyglutamate synthase: folC (Avi_0024).
12) Dihydrofolate <=> Tetrahydrofolate. Tetrahydrofolate + NAD+ <=> Dihydrofolate + NADH + H+ (R00936, EC 1.5.1.3). Catalysed by dihydrofolate reductase: folA (Avi_2819). Alternatively: Tetrahydrofolate + NADP+ <=> Dihydrofolate + NADPH + H+ (R00939, EC 1.5.1.3). Catalysed by dihydrofolate reductase: folA.

Reaction sequence 2:
1) L-Aspartate => Iminoaspartate. L-Aspartate + Oxygen <=> Iminoaspartate + Hydrogen peroxide (R00481, EC 1.4.3.16). Catalysed by L-aspartate oxidase: nadB (Avi_2216), nadB (Avi_2849). Alternatively: L-Aspartate + NAD+ <=> Iminoaspartate + NADH + H+ (R07410, EC 1.4.1.21). Catalysed by aspartate dehydrogenase: Avi_9150. Alternatively: L-Aspartate + NADP+ <=> Iminoaspartate + NADPH + H+ (R07407, EC 1.4.1.21). Catalysed by aspartate dehydrogenase: Avi_9150.
2) Iminoaspartate => Quinolinate. Quinolinate + 2 H2O + Orthophosphate <=> Iminoaspartate + Glycerone phosphate (R04292, EC 2.5.1.72). Catalysed by quinolinate synthase: nadA (Avi_2215).
3) Quinolinate => Nicotinate D-ribonucleotide. Nicotinate D-ribonucleotide + Diphosphate + CO2 <=> Quinolinate + 5-Phospho-alpha-D-ribose 1-diphosphate (R03348, EC 2.4.2.19). Catalysed by nicotinate-nucleotide pyrophosphorylase (carboxylating): nadC (Avi_2217).
4) Nicotinate D-ribonucleotide => Deamino-NAD+. ATP + Nicotinate D-ribonucleotide <=> Diphosphate + Deamino-NAD+ (R03005, EC 2.7.7.18). Catalysed by nicotinate-nucleotide adenylyltransferase: nadD (Avi_4279).
5) Deamino-NAD+ => NAD+. ATP + Deamino-NAD+ + Ammonia <=> AMP + Diphosphate + NAD+ (R00189, EC 6.3.1.5). Catalysed by NAD+ synthase: nadE (Avi_2040).

Reaction sequence 3:
1) UMP <=> UDP. ATP + UMP <=> ADP + UDP (R00158, EC 2.7.4.22). Catalysed by uridylate kinase: pyrH (Avi_2524).
2) UDP <=> UTP. ATP + UDP <=> ADP + UTP (R00156, EC 2.7.4.6). Catalysed by nucleoside-diphosphate kinase: ndk (Avi_1552).
3) UTP => CTP. ATP + UTP + Ammonia <=> ADP + Orthophosphate + CTP (R00571, EC 6.3.4.2). Catalysed by CTP synthase: pyrG (Avi_2233). Alternatively: ATP + UTP + L-Glutamine + H2O <=> ADP + Orthophosphate + CTP + L-Glutamate (R00573, EC 6.3.4.2). Catalysed by CTP synthase: pyrG.
4) CTP <=> CDP. ATP + CDP <=> ADP + CTP (R00570, EC 2.7.4.6). Catalysed by nucleoside-diphosphate kinase: ndk.

Reaction sequence 4:
1) Pantothenate => D-4'-Phosphopantothenate. ATP + Pantothenate <=> ADP + D-4'-Phosphopantothenate (R03018, EC 2.7.1.33). Catalysed by type I pantothenate kinase: panK (Avi_0039).
2) D-4'-Phosphopantothenate => (R)-4'-Phosphopantothenoyl-L-cysteine. CTP + D-4'-Phosphopantothenate + L-Cysteine <=> CMP + Diphosphate + (R)-4'-Phosphopantothenoyl-L-cysteine (R04231, EC 6.3.2.5). Catalysed by phosphopantothenoylcysteine decarboxylase / phosphopantothenate---cysteine ligase: coaBC (Avi_0383).
3) (R)-4'-Phosphopantothenoyl-L-cysteine => Pantetheine 4'-phosphate. (R)-4'-Phosphopantothenoyl-L-cysteine <=> Pantetheine 4'-phosphate + CO2 (R03269, EC 4.1.1.36). Catalysed by phosphopantothenoylcysteine decarboxylase / phosphopantothenate---cysteine ligase: coaBC.
4) Pantetheine 4'-phosphate => Dephospho-CoA. ATP + Pantetheine 4'-phosphate <=> Diphosphate + Dephospho-CoA (R03035, EC 2.7.7.3). Catalysed by pantetheine-phosphate adenylyltransferase: coaD (Avi_2445).
5) Dephospho-CoA => CoA. ATP + Dephospho-CoA <=> ADP + CoA (R00130, EC 2.7.1.24). Catalysed by dephospho-CoA kinase: coaE (Avi_0005).

Reaction sequence 5:
1) GTP => (8S)-3',8-Cyclo-7,8-dihydroguanosine 5'-triphosphate. GTP + S-Adenosyl-L-methionine + Reduced acceptor <=> (8S)-3',8-Cyclo-7,8-dihydroguanosine 5'-triphosphate + 5'-Deoxyadenosine + L-Methionine + Acceptor (R09394, EC 4.1.99.22). Catalysed by GTP 3',8-cyclase: moaA (Avi_2072), moaA (Avi_7629).
2) (8S)-3',8-Cyclo-7,8-dihydroguanosine 5'-triphosphate => Precursor Z. (8S)-3',8-Cyclo-7,8-dihydroguanosine 5'-triphosphate + H2O <=> Precursor Z + Diphosphate (R11372, EC 4.6.1.17). Catalysed by cyclic pyranopterin monophosphate synthase: moaC (Avi_2568).
3) Precursor Z => Molybdopterin. Precursor Z + 2 Thiocarboxy-[sulfur-carrier protein] <=> Molybdopterin + 2 Sulfur-carrier protein (R09395, EC 2.8.1.12). Catalysed by molybdopterin synthase catalytic subunit: moaE (Avi_1553).
4) Molybdopterin => Adenylated molybdopterin. ATP + Molybdopterin <=> Diphosphate + Adenylated molybdopterin (R09726, EC 2.7.7.75). Catalysed by molybdopterin adenylyltransferase: moaB (Avi_0940).
5) Adenylated molybdopterin => Molybdoenzyme molybdenum cofactor. Adenylated molybdopterin + Molybdate <=> Molybdoenzyme molybdenum cofactor + AMP + H2O (R09735, EC 2.10.1.1). Catalysed by molybdopterin molybdotransferase: moeA (Avi_2569).

Reaction sequence 6:
1) IMP => N6-(1,2-Dicarboxyethyl)-AMP. GTP + IMP + L-Aspartate <=> GDP + Orthophosphate + N6-(1,2-Dicarboxyethyl)-AMP (R01135, EC 6.3.4.4). Catalysed by adenylosuccinate synthase: purA (Avi_3544), purA (Avi_7550).
2) N6-(1,2-Dicarboxyethyl)-AMP => AMP. N6-(1,2-Dicarboxyethyl)-AMP <=> Fumarate + AMP (R01083, EC 4.3.2.2). Catalysed by adenylosuccinate lyase: purB (Avi_2417).
3) AMP => ADP. ATP + AMP <=> 2 ADP (R00127, EC 2.7.4.3). Catalysed by adenylate kinase: adk (Avi_1864).
4) ADP => ATP. ATP + NDP <=> ADP + Nucleoside triphosphate (R00331, EC 2.7.4.6). Catalysed by nucleoside-diphosphate kinase: ndk.

Reaction sequence 7:
1) Tetrahydrofolate => 5,10-Methylenetetrahydrofolate. 5,10-Methylenetetrahydrofolate + Glycine + H2O <=> Tetrahydrofolate + L-Serine (R00945, EC 2.1.2.1). Catalysed by glycine hydroxymethyltransferase: glyA (Avi_1610), Avi_3366.
2) 5,10-Methylenetetrahydrofolate <=> 5,10-Methenyltetrahydrofolate. 5,10-Methylenetetrahydrofolate + NADP+ <=> 5,10-Methenyltetrahydrofolate + NADPH (R01220, EC 1.5.1.5). Catalysed by methylenetetrahydrofolate dehydrogenase (NADP+) / methenyltetrahydrofolate cyclohydrolase: folD (Avi_0782).
3) 5,10-Methenyltetrahydrofolate <=> 10-Formyltetrahydrofolate. 5,10-Methenyltetrahydrofolate + H2O <=> 10-Formyltetrahydrofolate + H+ (R01655, EC 3.5.4.9). Catalysed by methylenetetrahydrofolate dehydrogenase (NADP+) / methenyltetrahydrofolate cyclohydrolase: folD.
4) 10-Formyltetrahydrofolate => Tetrahydrofolate. Tetrahydrofolate + Formate + ATP <=> ADP + Orthophosphate + 10-Formyltetrahydrofolate (R00943, EC 6.3.4.3). Catalysed by formate--tetrahydrofolate ligase: Avi_3272.

Reaction sequence 8:
1) Octanoyl-[acp] => [Lipoyl-carrier protein E2]-N6-octanoyl-L-lysine. Octanoyl-[acp] + Lipoyl-carrier protein E2 <=> [Lipoyl-carrier protein E2]-N6-octanoyl-L-lysine + Acyl-carrier protein (R12427, EC 2.3.1.181). Catalysed by lipoyl(octanoyl) transferase: lipB (Avi_1948).
2) [Lipoyl-carrier protein E2]-N6-octanoyl-L-lysine => Enzyme N6-(dihydrolipoyl)lysine. [Lipoyl-carrier protein E2]-N6-octanoyl-L-lysine + [Fe-S] cluster scaffold protein carrying a [4Fe-4S]2+ cluster + 2 S-Adenosyl-L-methionine + 2 Reduced [2Fe-2S] ferredoxin + 8 H+ <=> Enzyme N6-(dihydrolipoyl)lysine + [Fe-S] cluster scaffold protein + 2 Hydrogen sulfide + 4 Fe2+ + 2 L-Methionine + 2 5'-Deoxyadenosine + 2 Oxidized [2Fe-2S] ferredoxin (R12423, EC 2.8.1.8). Catalysed by lipoyl synthase: lipA (Avi_2123).
3) From the substrate of step 1: Octanoyl-[acp] => [Glycine cleavage system H]-N6-octanoyl-L-lysine. Octanoyl-[acp] + Glycine cleavage system H <=> [Glycine cleavage system H]-N6-octanoyl-L-lysine + Acyl-carrier protein (R12428, EC 2.3.1.181). Catalysed by lipoyl(octanoyl) transferase: lipB.
4) [Glycine cleavage system H]-N6-octanoyl-L-lysine => Dihydrolipoylprotein. [Glycine cleavage system H]-N6-octanoyl-L-lysine + [Fe-S] cluster scaffold protein carrying a [4Fe-4S]2+ cluster + 2 S-Adenosyl-L-methionine + 2 Reduced [2Fe-2S] ferredoxin + 8 H+ <=> Dihydrolipoylprotein + [Fe-S] cluster scaffold protein + 2 Hydrogen sulfide + 4 Fe2+ + 2 L-Methionine + 2 5'-Deoxyadenosine + 2 Oxidized [2Fe-2S] ferredoxin (R12424, EC 2.8.1.8). Catalysed by lipoyl synthase: lipA.

Reaction sequence 9:
1) L-Glutamate => gamma-L-Glutamyl-L-cysteine. ATP + L-Glutamate + L-Cysteine <=> ADP + Orthophosphate + gamma-L-Glutamyl-L-cysteine (R00894, EC 6.3.2.2). Catalysed by glutamate---cysteine ligase: Avi_5779.
2) gamma-L-Glutamyl-L-cysteine => Glutathione. ATP + gamma-L-Glutamyl-L-cysteine + Glycine <=> ADP + Orthophosphate + Glutathione (R00497, EC 6.3.2.3). Catalysed by glutathione synthase: gshB (Avi_0361).

Reaction sequence 10:
1) Uroporphyrinogen III => Precorrin 2. 2 S-Adenosyl-L-methionine + Uroporphyrinogen III <=> 2 S-Adenosyl-L-homocysteine + Precorrin 2 (R03194, EC 2.1.1.107). Catalysed by uroporphyrin-III C-methyltransferase / precorrin-2 dehydrogenase / sirohydrochlorin ferrochelatase: cysG (Avi_2146), cysG (Avi_5891); uroporphyrin-III C-methyltransferase: cobA (Avi_2624).
2) Precorrin 2 => Sirohydrochlorin. Precorrin 2 + NAD+ <=> Sirohydrochlorin + NADH + H+ (R03947, EC 1.3.1.76). Catalysed by uroporphyrin-III C-methyltransferase / precorrin-2 dehydrogenase / sirohydrochlorin ferrochelatase: cysG.
3) Sirohydrochlorin => Cobalt-sirohydrochlorin. Sirohydrochlorin + Cobalt ion <=> Cobalt-sirohydrochlorin + 2 H+ (R05807, EC 4.99.1.3). Catalysed by sirohydrochlorin cobaltochelatase: Avi_2641.
4) Cobalt-sirohydrochlorin => Cobalt-factor III. Cobalt-sirohydrochlorin + S-Adenosyl-L-methionine <=> Cobalt-factor III + S-Adenosyl-L-homocysteine (R05808, EC 2.1.1.151). Catalysed by precorrin-2/cobalt-factor-2 C20-methyltransferase: cobI (Avi_2637).
5) Cobalt-factor III => Cobalt-precorrin 4. S-Adenosyl-L-methionine + Cobalt-factor III + Reduced acceptor <=> S-Adenosyl-L-homocysteine + Cobalt-precorrin 4 + Acceptor (R11580, EC 2.1.1.272). Catalysed by cobalt-precorrin 5A hydrolase / cobalt-factor III methyltransferase / precorrin-3B C17-methyltransferase: cobJ (Avi_2636).
6) Cobalt-precorrin 4 => Cobalt-precorrin 5A. Cobalt-precorrin 4 + S-Adenosyl-L-methionine <=> Cobalt-precorrin 5A + S-Adenosyl-L-homocysteine (R05810, EC 2.1.1.271). Catalysed by precorrin-4/cobalt-precorrin-4 C11-methyltransferase: cobM (Avi_2635).
7) Cobalt-precorrin 5A => Cobalt-precorrin 5B. Cobalt-precorrin 5A + H2O <=> Cobalt-precorrin 5B + Acetaldehyde (R07772, EC 3.7.1.12). Catalysed by cobalt-precorrin 5A hydrolase / cobalt-factor III methyltransferase / precorrin-3B C17-methyltransferase: cobJ.
8) Cobalt-precorrin 5B => Cobalt-precorrin 6. Cobalt-precorrin 5B + S-Adenosyl-L-methionine <=> Cobalt-precorrin 6 + S-Adenosyl-L-homocysteine (R07773, EC 2.1.1.195). Catalysed by cobalt-precorrin-5B (C1)-methyltransferase: cbiD (Avi_2627).
9) Cobalt-precorrin 6 => Cobalt-dihydro-precorrin 6. Cobalt-precorrin 6 + NADH + H+ <=> Cobalt-dihydro-precorrin 6 + NAD+ (R05812, EC 1.3.1.106). Catalysed by precorrin-6A/cobalt-precorrin-6A reductase: cobK (Avi_2628).
10) Cobalt-dihydro-precorrin 6 => Cobalt-precorrin 7. Cobalt-dihydro-precorrin 6 + S-Adenosyl-L-methionine <=> Cobalt-precorrin 7 + S-Adenosyl-L-homocysteine + CO2 (R07774, EC 2.1.1.196). Catalysed by precorrin-6B C5,15-methyltransferase / cobalt-precorrin-6B C5,C15-methyltransferase: cobL (Avi_2638).
11) Cobalt-precorrin 7 => Cobalt-precorrin 8. Cobalt-precorrin 7 + S-Adenosyl-L-methionine <=> Cobalt-precorrin 8 + S-Adenosyl-L-homocysteine (R07775, EC 2.1.1.289). Catalysed by precorrin-6B C5,15-methyltransferase / cobalt-precorrin-6B C5,C15-methyltransferase: cobL.
12) Cobalt-precorrin 8 <=> Cobyrinate (R05814, EC 5.4.99.60). Catalysed by precorrin-8X/cobalt-precorrin-8 methylmutase: cobH (Avi_2639).
13) Cobyrinate => Cob(II)yrinate a,c diamide. Cobyrinate + 2 L-Glutamine + 2 ATP + 2 H2O <=> Cob(II)yrinate a,c diamide + 2 L-Glutamate + 2 ADP + 2 Orthophosphate (R05815, EC 6.3.5.11). Catalysed by cobyrinic acid a,c-diamide synthase: cobB (Avi_2623).

Reaction sequence 11 (genes listed for only part of it):
1) L-Glutamate => L-Glutamyl-tRNA(Glu). tRNA(Glu) + L-Glutamate + ATP <=> L-Glutamyl-tRNA(Glu) + Diphosphate + AMP (R05578, EC 6.1.1.17). Catalysed by glutamyl-tRNA synthetase: gltX (Avi_3858).
2) L-Glutamyl-tRNA(Glu) => (S)-4-Amino-5-oxopentanoate. Reaction R04109. No gene is listed for this step.
3) (S)-4-Amino-5-oxopentanoate => 5-Aminolevulinate. 5-Aminolevulinate <=> (S)-4-Amino-5-oxopentanoate (R02272, EC 5.4.3.8). Catalysed by glutamate-1-semialdehyde 2,1-aminomutase: Avi_0508, atrB (Avi_5231).
4) 5-Aminolevulinate => Porphobilinogen. 2 5-Aminolevulinate <=> Porphobilinogen + 2 H2O (R00036, EC 4.2.1.24). Catalysed by porphobilinogen synthase: hemB (Avi_1603).
5) Porphobilinogen => Hydroxymethylbilane. 4 Porphobilinogen + H2O <=> Hydroxymethylbilane + 4 Ammonia (R00084, EC 2.5.1.61). Catalysed by hydroxymethylbilane synthase: hemC (Avi_4145).
6) Hydroxymethylbilane => Uroporphyrinogen III. Hydroxymethylbilane <=> Uroporphyrinogen III + H2O (R03165, EC 4.2.1.75). Catalysed by uroporphyrinogen-III synthase: Avi_4146.
7) Uroporphyrinogen III => Coproporphyrinogen III. Uroporphyrinogen III <=> Coproporphyrinogen III + 4 CO2 (R03197, EC 4.1.1.37). Catalysed by uroporphyrinogen decarboxylase: hemE (Avi_4393).
8) Coproporphyrinogen III => Protoporphyrinogen IX. Coproporphyrinogen III + Oxygen <=> Protoporphyrinogen IX + 2 CO2 + 2 H2O (R03220, EC 1.3.3.3). Catalysed by coproporphyrinogen III oxidase: hemF (Avi_3221). Alternatively: Coproporphyrinogen III + 2 S-Adenosyl-L-methionine <=> Protoporphyrinogen IX + 2 CO2 + 2 L-Methionine + 2 5'-Deoxyadenosine (R06895, EC 1.3.98.3). Catalysed by oxygen-independent coproporphyrinogen III oxidase: hemN (Avi_2028).
9) Protoporphyrinogen IX => Protoporphyrin. Protoporphyrinogen IX + 3 Acceptor <=> Protoporphyrin + 3 Reduced acceptor (R12605, EC 1.3.99.-). Catalysed by protoporphyrinogen IX oxidase: Avi_4392.
10) Protoporphyrin => Heme. Protoporphyrin + Fe2+ <=> Heme + 2 H+ (R00310, EC 4.98.1.1). Catalysed by protoporphyrin/coproporphyrin ferrochelatase: hemH (Avi_3712).

Reaction sequence 12 (genes listed for only part of it):
1) Cob(II)yrinate a,c diamide => Adenosyl cobyrinate a,c diamide. 2 ATP + 2 Cob(II)yrinate a,c diamide + [Reduced NADPH---hemoprotein reductase] <=> 2 Triphosphate + 2 Adenosyl cobyrinate a,c diamide + [Oxidized NADPH---hemoprotein reductase] (R12184, EC 2.5.1.17). Catalysed by cob(I)alamin adenosyltransferase: Avi_4008; cob(I)alamin adenosyltransferase: cobO (Avi_2646).
2) Adenosyl cobyrinate a,c diamide => Adenosyl cobyrinate hexaamide. Adenosyl cobyrinate a,c diamide + 4 L-Glutamine + 4 ATP + 4 H2O <=> Adenosyl cobyrinate hexaamide + 4 L-Glutamate + 4 Orthophosphate + 4 ADP (R05225, EC 6.3.5.10). Catalysed by adenosylcobyric acid synthase: cbiP (Avi_2571).
3) Adenosyl cobyrinate hexaamide => Adenosyl cobinamide. ATP + Adenosyl cobyrinate hexaamide + (R)-1-Aminopropan-2-ol <=> ADP + Orthophosphate + Adenosyl cobinamide (R07302, EC 6.3.1.10). Catalysed by cobalamin biosynthesis protein CobC: cobC (Avi_2622); adenosylcobinamide-phosphate synthase: cobD (Avi_2621).
4) Adenosyl cobinamide => Adenosyl cobinamide phosphate. Adenosyl cobinamide + ATP <=> Adenosyl cobinamide phosphate + ADP (R05221, EC 2.7.1.156). Catalysed by adenosylcobinamide kinase / adenosylcobinamide-phosphate guanylyltransferase: cobU (Avi_2650). Alternatively: Adenosyl cobinamide + GTP <=> Adenosyl cobinamide phosphate + GDP (R06558, EC 2.7.1.156). Catalysed by adenosylcobinamide kinase / adenosylcobinamide-phosphate guanylyltransferase: cobU.
- Alternative to steps 3-4: Adenosyl cobyrinate hexaamide => Adenosyl cobinamide phosphate. Adenosyl cobyrinate hexaamide + D-1-Aminopropan-2-ol O-phosphate + ATP <=> Adenosyl cobinamide phosphate + ADP + Orthophosphate (R06529, EC 6.3.1.10). Catalysed by cobalamin biosynthesis protein CobC: cobC; adenosylcobinamide-phosphate synthase: cobD.
5) Adenosyl cobinamide phosphate => Adenosine-GDP-cobinamide. Adenosyl cobinamide phosphate + GTP <=> Adenosine-GDP-cobinamide + Diphosphate (R05222, EC 2.7.7.62). Catalysed by adenosylcobinamide kinase / adenosylcobinamide-phosphate guanylyltransferase: cobU.
6) New starting compound: Dimethylbenzimidazole => N1-(5-Phospho-alpha-D-ribosyl)-5,6-dimethylbenzimidazole. Nicotinate D-ribonucleotide + Dimethylbenzimidazole <=> Nicotinate + N1-(5-Phospho-alpha-D-ribosyl)-5,6-dimethylbenzimidazole + H+ (R04148, EC 2.4.2.21). Catalysed by nicotinate-nucleotide--dimethylbenzimidazole phosphoribosyltransferase: Avi_2018.
7) N1-(5-Phospho-alpha-D-ribosyl)-5,6-dimethylbenzimidazole => alpha-Ribazole. Reaction R04594. No gene is listed for this step.
8) Adenosine-GDP-cobinamide + alpha-Ribazole => Cobamide coenzyme. Cobamide coenzyme + GMP <=> Adenosine-GDP-cobinamide + alpha-Ribazole (R05223, EC 2.7.8.26). Catalysed by adenosylcobinamide-GDP ribazoletransferase: Avi_2016.

Reaction sequence 13 (genes listed for only part of it):
1) Uroporphyrinogen III => Precorrin 2. Reaction R03194 (cysG, cobA), as in step 1 of reaction sequence 10.
2) Precorrin 2 => Precorrin 3A. S-Adenosyl-L-methionine + Precorrin 2 <=> S-Adenosyl-L-homocysteine + Precorrin 3A + H+ (R03948, EC 2.1.1.130). Catalysed by precorrin-2/cobalt-factor-2 C20-methyltransferase: cobI.
3) Precorrin 3A => Precorrin 3B. Reaction R05217. No gene is listed for this step.
4) Precorrin 3B => Precorrin 4. S-Adenosyl-L-methionine + Precorrin 3B <=> S-Adenosyl-L-homocysteine + Precorrin 4 (R05180, EC 2.1.1.131). Catalysed by cobalt-precorrin 5A hydrolase / cobalt-factor III methyltransferase / precorrin-3B C17-methyltransferase: cobJ.
5) Precorrin 4 => Precorrin 5. S-Adenosyl-L-methionine + Precorrin 4 <=> S-Adenosyl-L-homocysteine + Precorrin 5 (R05181, EC 2.1.1.133). Catalysed by precorrin-4/cobalt-precorrin-4 C11-methyltransferase: cobM.
6) Precorrin 5 => Precorrin 6X. Reaction R05219. No gene is listed for this step.
7) Precorrin 6X => Precorrin 6Y. Precorrin 6Y + NADP+ <=> Precorrin 6X + NADPH + H+ (R05150, EC 1.3.1.54). Catalysed by precorrin-6A/cobalt-precorrin-6A reductase: cobK.
8) Precorrin 6Y => Precorrin 8X. 2 S-Adenosyl-L-methionine + Precorrin 6Y <=> 2 S-Adenosyl-L-homocysteine + Precorrin 8X + CO2 (R05149, EC 2.1.1.132). Catalysed by precorrin-6B C5,15-methyltransferase / cobalt-precorrin-6B C5,C15-methyltransferase: cobL.
9) Precorrin 8X <=> Hydrogenobyrinate (R05177, EC 5.4.99.61). Catalysed by precorrin-8X/cobalt-precorrin-8 methylmutase: cobH.
10) Hydrogenobyrinate => Hydrogenobyrinate a,c diamide. Hydrogenobyrinate + 2 L-Glutamine + 2 ATP + 2 H2O <=> Hydrogenobyrinate a,c diamide + 2 Orthophosphate + 2 L-Glutamate + 2 ADP (R05224, EC 6.3.5.9). Catalysed by cobyrinic acid a,c-diamide synthase: cobB.
11) Hydrogenobyrinate a,c diamide => Cob(II)yrinate a,c diamide. Hydrogenobyrinate a,c diamide + Cobalt ion + ATP + H2O <=> Cob(II)yrinate a,c diamide + Orthophosphate + ADP + H+ (R05227, EC 6.6.1.2). Catalysed by cobaltochelatase CobN: cobN (Avi_2647); cobaltochelatase CobS: cobS (Avi_4046); cobaltochelatase CobT: cobT (Avi_4045).

Reaction sequence 14:
1) GTP => 2,5-Diamino-6-(5-phospho-D-ribosylamino)pyrimidin-4(3H)-one. GTP + 4 H2O <=> Formate + 2,5-Diamino-6-(5-phospho-D-ribosylamino)pyrimidin-4(3H)-one + 2 Orthophosphate (R00425, EC 3.5.4.25). Catalysed by 3,4-dihydroxy 2-butanone 4-phosphate synthase / GTP cyclohydrolase II: ribA (Avi_1014).

Name of this pathway: Biosynthesis of cofactors - Allorhizobium ampelinum
KEGG pathway avi01240
Class: Pathway map
